A KEGG organism pathway
Organism: Mycobacterium tuberculosis Erdman = ATCC 35801 (Prokaryotes > Bacteria > Actinomycetota > Mycobacterium)
Derived from the reference map by orthology, which does not show that the pathway is active here.

Reaction sequence 1:
(1) Phosphatidate => CDP-diacylglycerol. CTP + Phosphatidate <=> Diphosphate + CDP-diacylglycerol (R01799, EC 2.7.7.41). Catalysed by phosphatidate cytidylyltransferase: CDSA (ERDMAN_3158).
(2) CDP-diacylglycerol => Phosphatidylserine. CDP-diacylglycerol + L-Serine <=> CMP + Phosphatidylserine (R01800, EC 2.7.8.8). Catalysed by CDP-diacylglycerol---serine O-phosphatidyltransferase: pssA (ERDMAN_0479).
(3) Phosphatidylserine => Phosphatidylethanolamine. Phosphatidylserine <=> Phosphatidylethanolamine + CO2 (R02055, EC 4.1.1.65). Catalysed by phosphatidylserine decarboxylase: psd (ERDMAN_0480).

Further reactions:
1,2-Diacyl-sn-glycerol => Phosphatidate. ATP + 1,2-Diacyl-sn-glycerol <=> ADP + Phosphatidate (R02240, EC 2.7.1.107). Catalysed by diacylglycerol kinase (ATP): ERDMAN_2477.
Phosphatidylcholine => Choline phosphate + 1,2-Diacyl-sn-glycerol. Phosphatidylcholine + H2O <=> 1,2-Diacyl-sn-glycerol + Choline phosphate (R01312, EC 3.1.4.3). Catalysed by phospholipase C: plcC (ERDMAN_2579), plcB (ERDMAN_2580), plcA (ERDMAN_2581), ERDMAN_1935.
sn-Glycero-3-phosphocholine => sn-Glycerol 3-phosphate + Choline. sn-Glycero-3-phosphocholine + H2O <=> Choline + sn-Glycerol 3-phosphate (R01030, EC 3.1.4.46). Catalysed by glycerophosphoryl diester phosphodiesterase: glpQ1 (ERDMAN_4209), glpQ2 (ERDMAN_0351).
sn-Glycerol 3-phosphate <=> Glycerone phosphate. sn-Glycerol 3-phosphate + NAD+ <=> Glycerone phosphate + NADH + H+ (R00842, EC 1.1.1.94). Catalysed by glycerol-3-phosphate dehydrogenase (NAD(P)+): gpsA (ERDMAN_0617), gpsA (ERDMAN_3268).
1-Acyl-sn-glycerol 3-phosphate => Phosphatidate. Phosphatidate + CoA <=> 1-Acyl-sn-glycerol 3-phosphate + Acyl-CoA (R02241, EC 2.3.1.51). Catalysed by 1-acyl-sn-glycerol-3-phosphate acyltransferase: ERDMAN_2399.
sn-Glycerol 3-phosphate <=> Glycerone phosphate. sn-Glycerol 3-phosphate + NADP+ <=> Glycerone phosphate + NADPH + H+ (R00844, EC 1.1.1.94). Catalysed by glycerol-3-phosphate dehydrogenase (NAD(P)+): gpsA.
sn-Glycerol 3-phosphate <=> Glycerone phosphate. sn-Glycerol 3-phosphate + FAD <=> Glycerone phosphate + FADH2 (R00848, EC 1.1.5.3). Catalysed by glycerol-3-phosphate dehydrogenase: glpD2 (ERDMAN_3618), glpD1 (ERDMAN_2474).
sn-Glycerol 3-phosphate => 1-Acyl-sn-glycerol 3-phosphate. sn-Glycerol 3-phosphate + Acyl-CoA <=> 1-Acyl-sn-glycerol 3-phosphate + CoA (R00851, EC 2.3.1.15). Catalysed by glycerol-3-phosphate O-acyltransferase: plsB2 (ERDMAN_2727), plsB1 (ERDMAN_1726).
Phosphatidylethanolamine => Ethanolamine phosphate + 1,2-Diacyl-sn-glycerol. Phosphatidylethanolamine + H2O <=> 1,2-Diacyl-sn-glycerol + Ethanolamine phosphate (R02052, EC 3.1.4.3). Catalysed by phospholipase C: plcC, plcB, plcA, ERDMAN_1935.
sn-Glycero-3-phosphoethanolamine => Ethanolamine + sn-Glycerol 3-phosphate. sn-Glycero-3-phosphoethanolamine + H2O <=> Ethanolamine + sn-Glycerol 3-phosphate (R01470, EC 3.1.4.46). Catalysed by glycerophosphoryl diester phosphodiesterase: glpQ1, glpQ2.
CDP-diacylglycerol => Phosphatidate. CDP-diacylglycerol + H2O <=> CMP + Phosphatidate (R01797, EC 3.6.1.26). Catalysed by CDP-diacylglycerol pyrophosphatase: cdh (ERDMAN_2504).
CDP-diacylglycerol => Phosphatidylglycerophosphate. CDP-diacylglycerol + sn-Glycerol 3-phosphate <=> CMP + Phosphatidylglycerophosphate (R01801, EC 2.7.8.5). Catalysed by CDP-diacylglycerol---glycerol-3-phosphate 3-phosphatidyltransferase: pgsA3 (ERDMAN_3011).
Phosphatidylglycerol => 1,2-Diacyl-sn-glycerol + 1,2-Diacyl-sn-glycerol. Phosphatidylglycerol + H2O <=> 1,2-Diacyl-sn-glycerol + sn-Glycerol 3-phosphate (R02027, EC 3.1.4.3). Catalysed by phospholipase C: plcC, plcB, plcA, ERDMAN_1935.
CDP-diacylglycerol + Phosphatidylglycerol => Cardiolipin. Phosphatidylglycerol + CDP-diacylglycerol <=> Cardiolipin + CMP (R02030, EC 2.7.8.41). Catalysed by cardiolipin synthase (CMP-forming): pgsA2 (ERDMAN_2012).

Name of this pathway: Glycerophospholipid metabolism - Mycobacterium tuberculosis Erdman = ATCC 35801
KEGG pathway mtn00564
Class: Metabolism > Lipid metabolism

Modules complete in this genome:
Phosphatidylethanolamine (PE) biosynthesis, PA => PS => PE (M00093)
